One subsystem of EL (cumbof/muODE), a genome-scale metabolic model of an organism or community that the file does not name: 3 reactions and 1 gene.

1. S-Adenosyl-L-methionine:uroporphyrin-III C-methyltransferase, EC 2.1.1.107
   2 S-Adenosyl-L-methionine + UroporphyrinogenIII <-> H+ + 2 S-Adenosyl-homocysteine + Precorrin 2  (cytosol)
   Genes: CP001726_1_2064

2. S-adenosyl-L-methionine:uroporphyrinogen-III C-methyltransferase, EC 2.1.1.107
   S-Adenosyl-L-methionine + UroporphyrinogenIII <-> H+ + S-Adenosyl-homocysteine + Precorrin 1  (cytosol)
   Genes: CP001726_1_2064

3. S-adenosyl-L-methionine:precorrin-1 C-methyltransferase, EC 2.1.1.107
   S-Adenosyl-L-methionine + Precorrin 1 <-> S-Adenosyl-homocysteine + Precorrin 2  (cytosol)
   Genes: CP001726_1_2064

Subsystem: cob(II)yrinate a,c-diamide biosynthesis II (late cobalt incorporation)